28118.0 (lanl/friendlyNets), a genome-scale metabolic model of Odoribacter splanchnicus: subsystems with one or two reactions
The model file names no subsystems; reactions are grouped by the subsystem or pathway that their identifiers have in BiGG, VMH, KEGG or MetaCyc, so a group may be only a fragment of its pathway.

Benzoate degradation
- NADP + (S)-3-Hydroxybutyryl-CoA <-> NADPH + Acetoacetyl-CoA + H+ in the cytosol. (S)-3-Hydroxybutanoyl-CoA:NADP+ oxidoreductase (EC 1.1.1.157), encoded by SNV44129.1.
- 4-Carboxymuconolactone + H+ -> 3-oxoadipate-enol-lactone + CO2 in the cytosol. 4-Carboxymuconolactone carboxy-lyase (EC 4.1.1.44), encoded by SNV42563.1.

Glyoxylate and dicarboxylate metabolism
- (R)-3-Hydroxybutanoyl-CoA <-> Crotonyl-CoA + H2O in the cytosol. (3R)-3-Hydroxybutanoyl-CoA hydro-lyase (EC 4.2.1.55), encoded by SNV44121.1.
- 2-Phosphoglycolate + H2O -> Glycolate + Phosphate in the cytosol. 2-Phosphoglycolate phosphohydrolase (EC 3.1.3.18), encoded by SNV33113.1 or SNV44660.1 or SNV33144.1.

S-adenosyl-L-methionine cycle I
- S-Ribosylhomocysteine -> Homocysteine + 4-5-dihydroxy-2-3-pentanedione in the cytosol. S-ribosylhomocysteine lyase (EC 4.4.1.21), encoded by SNV25075.1.

glycerol-3-phosphate to cytochrome bo oxidase electron transfer
- Glycerol-3-phosphate + Ubiquinone-8 -> Glycerone-phosphate + Ubiquinol-8 in the cytosol. sn-glycerol 3-phosphate:ubiquinone-8 oxidoreductase (EC 1.1.5.3, 1.1.99.5), encoded by (SNV45066.1 and SNV45070.1) or SNV45079.1.
- Glycerol-3-phosphate + 2-Demethylmenaquinone 8 -> Glycerone-phosphate + 2-Demethylmenaquinol 8 in the cytosol. anaerobic glycerol-3-phosphate dehydrogenase (EC 1.1.5.3, 1.1.99.5), encoded by SNV45066.1 and SNV45070.1.

superpathway of (Kdo)2-lipid A biosynthesis
- D-Arabinose5-phosphate <-> D-Ribulose5-phosphate in the cytosol. D-arabinose-5-phosphate aldose-ketose-isomerase (EC 5.3.1.13), encoded by SNV34616.1.

(aminomethyl)phosphonate degradation
- H2O + PPi -> 2 Phosphate + H+ in the cytosol. diphosphate phosphohydrolase (EC 3.6.1.1), encoded by SNV38840.1.

Taurine and hypotaurine metabolism
- ATP + Acetate <-> Acetylphosphate + ADP in the cytosol. ATP:acetate phosphotransferase (EC 2.7.2.1, 2.7.2.15), encoded by SNV27933.1.
- Phosphate + Acetyl-CoA <-> CoA + Acetylphosphate in the cytosol. acetyl-CoA:phosphate acetyltransferase (EC 2.3.1.8), encoded by SNV27937.1.

Inositol phosphate metabolism
- Inositol 1-phosphate + H2O -> L-Inositol + Phosphate in the cytosol. 1D-myo-Inositol 1-phosphate phosphohydrolase (EC 3.1.3.25), encoded by SNV27523.1.
- Inositol 4-phosphate + H2O -> Phosphate + L-Inositol in the cytosol. 1D-myo-Inositol 4-phosphate phosphohydrolase (EC 3.1.3.25), encoded by SNV27523.1.

Phosphonate and phosphinate metabolism
- Ciliatine + Pyruvate <-> L-Alanine + Phosphonoacetaldehyde in the cytosol. (2-Aminoethyl)phosphonate:pyruvate aminotransferase (EC 2.6.1.37), encoded by SNV43335.1 or SNV43328.1.
- Phosphonoacetaldehyde + H2O -> Acetaldehyde + Phosphate + H+ in the cytosol. 2-Phosphonoacetaldehyde phosphonohydrolase (EC 3.11.1.1), encoded by SNV43322.1.

L-lysine biosynthesis I
- L-Aspartate4-semialdehyde + Pyruvate -> Dihydrodipicolinate + 2 H2O + H+ in the cytosol. L-Aspartate-4-semialdehyde hydro-lyase (adding pyruvate and cyclizing) (EC 4.2.1.52), encoded by SNV46107.1.

glycerol degradation I
- Glycerol [cytosol] <-> Glycerol [extracellular space]. glycerol transport in/out via diffusion reversible, encoded by SNV45043.1.

superoxide radicals degradation
- O2 + H2O2 -> 2 O2- + 2 H+ in the cytosol. Superoxide:superoxide oxidoreductase (EC 1.15.1.1), encoded by SNV37611.1 or SNV28124.1.

Nitrogen metabolism
- H2O + NAD + NH3 <-> Hydroxylamine + NADH + 2 H+ in the cytosol. ammonia:NAD+ oxidoreductase (EC 1.7.1.10, 1.7.99.1), encoded by SNV30777.1.
- Carbamate + 2 H+ -> CO2 + NH3 in the cytosol. carbamate hydro-lyase (EC 3.5.1.110, 4.2.1.104), no gene assigned.

rubber biosynthesis
- Isopentenyldiphosphate + Farnesyldiphosphate -> trans,trans,cis-Geranylgeranyl diphosphate + PPi + H+ in the cytosol. Farnesyl diphosphate:Isopentenyl diphosphate farnesyl cistransferase (EC 2.5.1.-), encoded by SNV38209.1.

Tryptophan metabolism
- H2O + L-Tryptophan -> NH3 + Pyruvate + indol in the cytosol. L-tryptophan indole-lyase (deaminating; pyruvate-forming) (EC 4.1.99.1), encoded by SNV35848.1.
- 2-Amino-3-carboxymuconate semialdehyde -> H2O + Quinolinate in the cytosol. rxn02989, no gene assigned.

Lipid A-core biosynthesis (E. coli K-12)
- kdo2-lipid a + 3 H+ + ADP-L-glycero-D-manno-heptose -> ADP + heptosyl-kdo2-lipidA in the cytosol. heptosyltransferase I (LPS core synthesis) (EC 2.4.-.-), no gene assigned.
- ADP-L-glycero-D-manno-heptose + heptosyl-kdo2-lipidA <-> heptosyl-heptosyl-kdo2-lipidA + ADP in the cytosol. heptosyltransferase II (LPS core synthesis) (EC 2.-.-.-), encoded by SNV43837.1 or SNV46455.1.

Glutathione metabolism
- H2O + GSH -> L-Glutamate + Cys-Gly in the cytosol. glutathione gamma-glutamylaminopeptidase (EC 2.3.2.2, 3.4.19.13), no gene assigned.
- Cys-Gly + H2O <-> Glycine + L-Cysteine in the cytosol. L-cysteinylglycine dipeptidase (EC 3.4.11.1, 3.4.11.2, 3.4.11.23), encoded by SNV45805.1 or SNV39066.1 or SNV33118.1.

heterolactic fermentation
- 6-Phospho-D-gluconate + NAD -> NADH + CO2 + D-Ribulose5-phosphate in the cytosol. rxn11040 (EC 1.1.1.343, 1.1.1.44), encoded by SNV38430.1.

ATP biosynthesis
- ADP [cytosol] + Phosphate [cytosol] + 4 H+ [extracellular space] <-> H2O [cytosol] + ATP [cytosol] + 3 H+ [cytosol]. F(1)-ATPase (EC 3.6.3.14, 7.1.2.2), encoded by SNV33352.1 or SNV33358.1 or SNV33366.1 or (SNV33326.1 and SNV33379.1 and SNV33307.1 and SNV33372.1 and SNV33317.1).

D-Alanine metabolism
- L-Alanine <-> D-Alanine in the cytosol. alanine racemase (EC 5.1.1.1), encoded by SNV44926.1.
- ATP + 2 D-Alanine -> ADP + Phosphate + H+ + Ala-Ala in the cytosol. D-AlanineD-Alanine ligase (ADP-forming) (EC 6.3.2.4), encoded by SNV44817.1.

superpathway of methylglyoxal degradation
- D-Lactate + Ubiquinone-8 -> Pyruvate + Ubiquinol-8 in the cytosol. D-lactate dehydrogenase (EC 1.1.-.-, 1.1.2.4, 1.1.5.-), encoded by SNV27362.1.

aerobic respiration I (cytochrome c)
- NADH + H+ + Ubiquinone-8 -> NAD + Ubiquinol-8 in the cytosol. dihydronicotinamide adenine dinucleotide-coenzyme Q reductase (EC 1.6.5.2, 1.6.5.3, 1.6.5.9), encoded by SNV29643.1.
- Succinate + Ubiquinone-8 <-> Fumarate + Ubiquinol-8 in the cytosol. fumarate reductase complex (i.e. FRD, involved in anaerobic respiration, repressed in aerobic respiration) (EC 1.3.5.1, 1.3.99.1), encoded by SNV44460.1 or SNV44465.1 or SNV44473.1.

Synthesis and degradation of ketone bodies
- Succinyl-CoA + Acetoacetate <-> Succinate + Acetoacetyl-CoA in the cytosol. succinyl-CoA:acetoacetate CoA-transferase (EC 2.8.3.5), encoded by SNV44100.1 and SNV44053.1.

Sulfur metabolism
- 3-phosphoadenylylsulfate + trdrd -> Adenosine 3-5-bisphosphate + H+ + Sulfite + trdox in the cytosol. adenosine 3',5'-bisphosphate,sulfite:oxidized-thioredoxin oxidoreductase (3'-phosphoadenosine-5'-phosphosulfate -forming) (EC 1.8.4.8), encoded by SNV31452.1 or SNV29652.1 or SNV34248.1 or SNV34291.1 or SNV42829.1 or SNV27467.1.

enterobacterial common antigen biosynthesis
- UDP-N-acetylglucosamine + Undecaprenylphosphate <-> Undecaprenyl diphospho N-acetyl-glucosamine + UMP in the cytosol. UDP-N-acetyl-D-glucosamine:undecaprenyl-phosphate N-acetyl-D-glucosamine phosphotransferase (EC 2.7.8.33), encoded by SNV30024.1.

phenylmercury acetate degradation
- Hg + NADP <-> NADPH + H+ + Hg2+ in the cytosol. Hg:NADP+ oxidoreductase (EC 1.16.1.1), encoded by SNV32057.1.

Glycerolipid metabolism
- ATP + Glycerol -> ADP + H+ + Glycerol-3-phosphate in the cytosol. ATP:glycerol 3-phosphotransferase (EC 2.7.1.30), encoded by SNV45038.1.

beta-Alanine metabolism
- L-Aspartate + H+ -> beta-Alanine + CO2 in the cytosol. L-aspartate 1-carboxy-lyase (beta-alanine-forming) (EC 4.1.1.11, 4.1.1.15), encoded by SNV41573.1.
- ATP + beta-Alanine + Pantoate -> PPi + AMP + 2 H+ + PAN in the cytosol. (R)-Pantoate:beta-alanine ligase (AMP-forming) (EC 6.3.2.1), encoded by SNV41579.1.

pyruvate to cytochrome bo oxidase electron transfer
- H2O + Pyruvate + Ubiquinone-8 -> CO2 + Acetate + Ubiquinol-8 in the cytosol. pyruvic (cytochrome b1) dehydrogenase (EC 1.2.2.2, 1.2.5.1), encoded by SNV35430.1.

long-chain fatty acid activation
- ATP + CoA + ocdca -> PPi + AMP + H+ + strcoa in the cytosol. acyl-coenzyme A ligase (EC 6.2.1.3), encoded by SNV32074.1 or SNV42469.1 or SNV30291.1 or SNV32080.1 or SNV30201.1 or SNV27148.1.
- Myristic acid + ATP + CoA -> PPi + AMP + H+ + Myristoyl-CoA in the cytosol. acyl-coenzyme A ligase (EC 6.2.1.3), encoded by SNV32074.1 or SNV42469.1 or SNV30291.1 or SNV32080.1 or SNV30201.1 or SNV27148.1.

Aminobenzoate degradation
- 4-Nitrophenyl phosphate + H2O -> PNP + Phosphate in the cytosol. 4-Nitrophenyl phosphate phosphohydrolase (EC 3.1.3.1, 3.1.3.2, 3.1.3.41), encoded by SNV25375.1 or SNV34499.1 or SNV40366.1.

9-decynoate biosynthesis
- Decanoate + ATP + ACP -> PPi + AMP + H+ + Decanoyl-ACP in the cytosol. acyl-[acyl-carrier-protein] synthetase  (n-C10:0) (EC 6.2.1.20), encoded by SNV43040.1 or SNV42846.1 or SNV30206.1.

sedoheptulose bisphosphate bypass
- ATP + Sedoheptulose7-phosphate -> ADP + H+ + Sedoheptulose 1,7-bisphosphate in the cytosol. ATP:Sedoheptulose 7-phosphate 1-phosphotransferase (EC 2.7.1.11), encoded by SNV26363.1 or SNV44549.1.

pentose phosphate pathway (oxidative branch) I
- NADP + D-glucose-6-phosphate <-> NADPH + H+ + 6-phospho-D-glucono-1-5-lactone in the cytosol. D-glucose-6-phosphate:NADP+ 1-oxidoreductase (EC 1.1.1.363, 1.1.1.49), encoded by SNV38425.1.

Phenylalanine metabolism
- 2-Oxoglutarate + L-Phenylalanine <-> L-Glutamate + Phenylpyruvate in the cytosol. L-Phenylalanine:2-oxoglutarate aminotransferase (EC 2.6.1.1, 2.6.1.5, 2.6.1.57), encoded by (SNV46441.1 and SNV37829.1) or SNV41465.1 or SNV44797.1 or SNV41378.1 or SNV41465.1 or SNV44269.1.

thiamine diphosphate biosynthesis I (E. coli)
- (2R,5Z)-4-methyl-5-[2-(phosphonatooxy)ethylidene]-2,5-dihydro-1,3-thiazole-2-carboxylate + 2 H+ + 4-Amino-2-methyl-5-diphosphomethylpyrimidine -> CO2 + PPi + Thiamine phosphate in the cytosol. thiamin phosphate synthase (EC 2.5.1.3), encoded by SNV27735.1.

thiazole biosynthesis II (aerobic bacteria)
- Adenylated-ThiS-Proteins + PPi -> ATP + C-terminal Gly-Gly residue in the cytosol. ATP:[ThiS] adenylyltransferase (EC 2.7.7.73, 2.7.7.M15), encoded by SNV27717.1.
- C-terminal Gly-Gly residue + 2 H2O + H+ + (2R,5Z)-4-methyl-5-[2-(phosphonatooxy)ethylidene]-2,5-dihydro-1,3-thiazole-2-carboxylate -> Iminoglycine + C-terminal Gly-NH-CH(2)-C(O)SH residue + 1-deoxy-D-xylulose5-phosphate in the cytosol. thiazole synthase (EC 2.8.1.10), encoded by SNV27729.1.

biotin biosynthesis II
- L-Lysine + 8-Amino-7-oxononanoate <-> Allysine + 7-8-Diaminononanoate in the cytosol. L-lysine:8-amino-7-oxononanoate aminotransferase (EC 2.6.1.105), encoded by SNV28411.1.

thiazole biosynthesis I (facultative anaerobic bacteria)
- NADPH + S-Adenosyl-L-methionine + L-Tyrosine <-> p-Cresol + NADP + L-Methionine + 5'-Deoxyadenosine + Iminoglycine in the cytosol. rxn42709_c0 (EC 4.1.99.19), encoded by SNV27723.1.

pyruvate fermentation to acetate and lactate I
- NAD + CoA + Pyruvate -> NADH + CO2 + Acetyl-CoA in the cytosol. pyruvate:NAD+ 2-oxidoreductase (CoA-acetylating) (EC 1.2.1.-, 1.2.1.M10, 1.2.4.1), encoded by SNV38333.1.

S-methyl-5'-thioadenosine degradation III
- H2O + H+ + 5-Methylthioadenosine -> 5'-Deoxy-5'-methylthioinosine + NH3 in the cytosol. S-methyl-5'-thioadenosine amidohydrolase (EC 3.5.4.31), encoded by SNV40450.1 or SNV40450.1.

methylerythritol phosphate pathway I
- Oxidized-flavodoxins + H2O + 1-Hydroxy-2-methyl-2-butenyl 4-diphosphate <-> Reduced-flavodoxins + 2 H+ + 2-C-methyl-D-erythritol2-4-cyclodiphosphate in the cytosol. rxn43581_c0 (EC 1.17.7.3), encoded by SNV42472.1.

lipoate biosynthesis and incorporation III (Bacillus)
- Gcv-H + Octanoyl-ACP <-> N(6)-octanoyl-L-lysine residue + H+ + ACP in the cytosol. octanoyl:GcvH transferase (EC 2.3.1.181), encoded by SNV29555.1.

glycogen degradation I
- Phosphate + Maltotetraose -> Glucose-1-phosphate + Amylotriose in the cytosol. maltodextrin phosphorylase (EC 2.4.1.1), encoded by SNV25955.1.

L-lysine degradation VII
- H2O2 + 2-Oxo-6-aminocaproate -> 5-Aminopentanoate + H2O + CO2 in the cytosol. RXN-8243, no gene assigned.

pyridoxal 5'-phosphate biosynthesis II
- L-Glutamine + ribose-5-phosphate + Glyceraldehyde3-phosphate -> 3 H2O + Phosphate + Pyridoxal phosphate + L-Glutamate + H+ in the cytosol. pyridoxal 5'-phosphate synthase (glutamine hydrolyzing) (EC 4.3.3.6), no gene assigned.

mixed acid fermentation
- Phosphate + Oxaloacetate -> Phosphoenolpyruvate + H2CO3 in the cytosol. phosphate:oxaloacetate carboxy-lyase (phosphorylating) (EC 4.1.1.31), no gene assigned.

2-aminoethylphosphonate degradation III
- O2 + 2-Oxoglutarate + Ciliatine -> 1-Hydroxy-2-aminoethylphosphonate + CO2 + Succinate in the cytosol. (2-aminoethyl)phosphonate,2-oxoglutarate:oxygen oxidoreductase (1-hydroxylating) (EC 1.14.11.46), no gene assigned.
- O2 + 1-Hydroxy-2-aminoethylphosphonate -> Phosphate + Glycine + 2 H+ in the cytosol. 2-amino-1-hydroxyethylphosphonate:oxygen 1-oxidoreductase (glycine-forming) (EC 1.13.11.78), no gene assigned.